One subsystem of Path2Models BMID000000141205, a genome-scale metabolic model of Sulfolobus islandicus (strain L.S.2.15 / Lassen #1): 2 reactions and 4 genes.
The model assigns no subsystems; reactions are grouped by the KEGG pathway of their KEGG reaction, so a group may be only a fragment of its pathway. Arrows are two-way because the pipeline did not curate directions.

1. L-tyrosine:2-oxoglutarate aminotransferase, EC 2.6.1.1, 2.6.1.5, 2.6.1.57, 2.6.1.9
   2-oxoglutarate + L-tyrosine zwitterion <-> 3-(4-hydroxyphenyl)pyruvate + L-glutamate  (intracellular)
   Genes: LS215_RS06970 or hisC or LS215_RS08830

2. Prephenate:NAD+ oxidoreductase(decarboxylating), EC 1.3.1.12, 1.3.1.43, 1.3.1.52
   prephenate + NAD(+) <-> NADH(2-) + CO(2) + 3-(4-hydroxyphenyl)pyruvate  (intracellular)
   Genes: LS215_RS09620

Subsystem: Novobiocin biosynthesis